bin22.fa_assembly.RAST.mdl (vicru93/Community-scale-metabolic-modelling-in-AD): Reactions with no subsystem (part 2 of 2)
Organism: an organism or community that the file does not name
108 reactions and 245 genes.

reaction | equation | compartment | EC | gene rule | PMID
rxn06673_c0: Acetyl-CoA:carbon-dioxide ligase (ADP-forming) | Acetyl-CoA + Carboxybiotin-carboxyl-carrier protein → Malonyl-CoA + Holo-[carboxylase] | cytosol | 6.4.1.2 | bin22.fa_assembly.RAST.CDS.153 | -
rxn12643_c0: aminopeptidase | H2O + Ala-Leu → L-Alanine + L-Leucine | cytosol | 3.4.13.18 | (bin22.fa_assembly.RAST.CDS.817_mRNA and bin22.fa_assembly.RAST.CDS.817) or (bin22.fa_assembly.RAST.CDS.1007_mRNA and bin22.fa_assembly.RAST.CDS.1786_mRNA and bin22.fa_assembly.RAST.CDS.1007 and bin22.fa_assembly.RAST.CDS.1786) or bin22.fa_assembly.RAST.CDS.277 or (bin22.fa_assembly.RAST.CDS.373 and bin22.fa_assembly.RAST.CDS.277) | -
rxn05251_c0: FACOAL170(anteiso) | ATP + CoA + fa12 → PPi + AMP + fa12coa | cytosol | 6.2.1.3 | bin22.fa_assembly.RAST.CDS.1204 and bin22.fa_assembly.RAST.CDS.179_mRNA and bin22.fa_assembly.RAST.CDS.1484 and bin22.fa_assembly.RAST.CDS.1484_mRNA and bin22.fa_assembly.RAST.CDS.1204_mRNA and bin22.fa_assembly.RAST.CDS.179 and bin22.fa_assembly.RAST.CDS.649 and bin22.fa_assembly.RAST.CDS.649_mRNA | -
rxn10258_c0: isohexadecanoyl-Diacylglycerol kinase | ATP + 1,2-Diisohexadecanoyl-sn-glycerol → ADP + 1,2-diisohexadecanoyl-sn-glycerol 3-phosphate | cytosol | 2.7.1.107 | bin22.fa_assembly.RAST.CDS.273_mRNA and bin22.fa_assembly.RAST.CDS.273 | -
rxn10225_c0: isohexadecanoyl-phosphatidate cytidylyltransferase | CTP + 1,2-diisohexadecanoyl-sn-glycerol 3-phosphate → PPi + H+ + CDP-1,2-diisohexadecanoylglycerol | cytosol | 2.7.7.41 | bin22.fa_assembly.RAST.CDS.455 and bin22.fa_assembly.RAST.CDS.455_mRNA | -
rxn10231_c0: isohexadecanoyl-CDPdiacylglycerol-serine O-phosphatidyltransferase | L-Serine + CDP-1,2-diisohexadecanoylglycerol → CMP + 2 H+ + Diisohexadecanoylphosphatidylserine | cytosol | 2.7.8.8 | bin22.fa_assembly.RAST.CDS.2347_mRNA and bin22.fa_assembly.RAST.CDS.2347 | -
rxn10237_c0: isohexadecanoyl-phosphatidylserine decarboxylase | 2 H+ + Diisohexadecanoylphosphatidylserine → CO2 + Diisohexadecanoylphosphatidylethanolamine | cytosol | 4.1.1.65 | bin22.fa_assembly.RAST.CDS.2348_mRNA and bin22.fa_assembly.RAST.CDS.2348 | -
rxn10264_c0: isohexadecanoyl-CDPdiacylglycerol:sn-glycerol-3-phosphate 3-phosphatidyltransferase | Glycerol-3-phosphate + CDP-1,2-diisohexadecanoylglycerol ⇌ CMP + Diisohexadecanoylphosphatidylglycerophosphate | cytosol | 2.7.8.5 | bin22.fa_assembly.RAST.CDS.67_mRNA and bin22.fa_assembly.RAST.CDS.2163_mRNA and bin22.fa_assembly.RAST.CDS.2163 and bin22.fa_assembly.RAST.CDS.67 | -
rxn10012_c0: acyl-CoA dehydrogenase (decanoyl-CoA) | NADH + H+ + (2E)-Decenoyl-CoA → NAD + Decanoyl-CoA | cytosol | - | bin22.fa_assembly.RAST.CDS.2579 and bin22.fa_assembly.RAST.CDS.255_mRNA and bin22.fa_assembly.RAST.CDS.1808 and bin22.fa_assembly.RAST.CDS.711 and bin22.fa_assembly.RAST.CDS.1946_mRNA and bin22.fa_assembly.RAST.CDS.711_mRNA and bin22.fa_assembly.RAST.CDS.1946 and bin22.fa_assembly.RAST.CDS.2579_mRNA and bin22.fa_assembly.RAST.CDS.1808_mRNA and bin22.fa_assembly.RAST.CDS.255 | -
rxn10253_c0: isoheptadecanoyl-Diacylglycerol kinase | ATP + 1,2-Diisoheptadecanoyl-sn-glycerol ⇌ ADP + 1,2-diisoheptadecanoyl-sn-glycerol 3-phosphate | cytosol | 2.7.1.107 | bin22.fa_assembly.RAST.CDS.273_mRNA and bin22.fa_assembly.RAST.CDS.273 | -
rxn10220_c0: isoheptadecanoyl-phosphatidate cytidylyltransferase | CTP + 1,2-diisoheptadecanoyl-sn-glycerol 3-phosphate → PPi + H+ + CDP-1,2-diisoheptadecanoylglycerol | cytosol | 2.7.7.41 | bin22.fa_assembly.RAST.CDS.455 and bin22.fa_assembly.RAST.CDS.455_mRNA | -
rxn10226_c0: isoheptadecanoyl-CDPdiacylglycerol-serine O-phosphatidyltransferase | L-Serine + CDP-1,2-diisoheptadecanoylglycerol → CMP + 2 H+ + Diisoheptadecanoylphosphatidylserine | cytosol | 2.7.8.8 | bin22.fa_assembly.RAST.CDS.2347_mRNA and bin22.fa_assembly.RAST.CDS.2347 | -
rxn10232_c0: isoheptadecanoyl-phosphatidylserine decarboxylase | 2 H+ + Diisoheptadecanoylphosphatidylserine → CO2 + Diisoheptadecanoylphosphatidylethanolamine | cytosol | 4.1.1.65 | bin22.fa_assembly.RAST.CDS.2348_mRNA and bin22.fa_assembly.RAST.CDS.2348 | -
rxn10259_c0: isoheptadecanoyl-CDPdiacylglycerol:sn-glycerol-3-phosphate 3-phosphatidyltransferase | Glycerol-3-phosphate + CDP-1,2-diisoheptadecanoylglycerol ⇌ CMP + Diisoheptadecanoylphosphatidylglycerophosphate | cytosol | 2.7.8.5 | bin22.fa_assembly.RAST.CDS.67_mRNA and bin22.fa_assembly.RAST.CDS.2163_mRNA and bin22.fa_assembly.RAST.CDS.2163 and bin22.fa_assembly.RAST.CDS.67 | -
rxn05460_c0: 3-Oxooctodecanoyl-ACP:malonyl-[acyl-carrier-protein] C-acyltransferase (decarboxylating) | hexadecanoyl-acp + Malonyl-acyl-carrierprotein- → CO2 + ACP + 3-Oxooctodecanoyl-ACP | cytosol | 2.3.1.0 | bin22.fa_assembly.RAST.CDS.2206 and bin22.fa_assembly.RAST.CDS.2206_mRNA | -
rxn10313_c0: isopentadecanoyl-lipoteichoic acid synthesis (n=24), linked, N-acetylglucosamine substituted | 24 UDP-N-acetylglucosamine + Isopentadecanoyllipoteichoic acid (n=24), linked, unsubstituted ⇌ 24 UDP + Isopentadecanoyllipoteichoic acid (n=24), linked, N-acetyl-D-glucosamine | cytosol | 2.7.8.- | bin22.fa_assembly.RAST.CDS.1200_mRNA and bin22.fa_assembly.RAST.CDS.1200 | -
rxn10257_c0: anteisopentadecanoyl-Diacylglycerol kinase | ATP + 1,2-Dianteisopentadecanoyl-sn-glycerol ⇌ ADP + 1,2-dianteisopentadecanoyl-sn-glycerol 3-phosphate | cytosol | 2.7.1.107 | bin22.fa_assembly.RAST.CDS.273_mRNA and bin22.fa_assembly.RAST.CDS.273 | -
rxn10224_c0: anteisopentadecanoyl-phosphatidate cytidylyltransferase | CTP + 1,2-dianteisopentadecanoyl-sn-glycerol 3-phosphate → PPi + H+ + CDP-1,2-dianteisopentadecanoylglycerol | cytosol | 2.7.7.41 | bin22.fa_assembly.RAST.CDS.455 and bin22.fa_assembly.RAST.CDS.455_mRNA | -
rxn10230_c0: anteisopentadecanoyl-CDPdiacylglycerol-serine O-phosphatidyltransferase | L-Serine + CDP-1,2-dianteisopentadecanoylglycerol → CMP + 2 H+ + Dianteisopentadecanoylphosphatidylserine | cytosol | 2.7.8.8 | bin22.fa_assembly.RAST.CDS.2347_mRNA and bin22.fa_assembly.RAST.CDS.2347 | -
rxn10236_c0: anteisopentadecanoyl-phosphatidylserine decarboxylase | 2 H+ + Dianteisopentadecanoylphosphatidylserine → CO2 + Dianteisopentadecanoylphosphatidylethanolamine | cytosol | 4.1.1.65 | bin22.fa_assembly.RAST.CDS.2348_mRNA and bin22.fa_assembly.RAST.CDS.2348 | -
rxn10263_c0: anteisopentadecanoyl-CDPdiacylglycerol:sn-glycerol-3-phosphate 3-phosphatidyltransferase | Glycerol-3-phosphate + CDP-1,2-dianteisopentadecanoylglycerol ⇌ CMP + Dianteisopentadecanoylphosphatidylglycerophosphate | cytosol | 2.7.8.5 | bin22.fa_assembly.RAST.CDS.67_mRNA and bin22.fa_assembly.RAST.CDS.2163_mRNA and bin22.fa_assembly.RAST.CDS.2163 and bin22.fa_assembly.RAST.CDS.67 | -
rxn05294_c0: DNA synthesis | 0.516638 dATP + 0.516638 dGTP + 0.516638 dCTP + 0.516638 TTP → DNA + 2.06655 PPi | cytosol | - | bin22.fa_assembly.RAST.CDS.2741 and bin22.fa_assembly.RAST.CDS.2741_mRNA and bin22.fa_assembly.RAST.CDS.407_mRNA and bin22.fa_assembly.RAST.CDS.1141_mRNA and bin22.fa_assembly.RAST.CDS.297 and bin22.fa_assembly.RAST.CDS.2455_mRNA and bin22.fa_assembly.RAST.CDS.892_mRNA and bin22.fa_assembly.RAST.CDS.2054 and bin22.fa_assembly.RAST.CDS.237 and bin22.fa_assembly.RAST.CDS.1065_mRNA and bin22.fa_assembly.RAST.CDS.2740 and bin22.fa_assembly.RAST.CDS.2740_mRNA and bin22.fa_assembly.RAST.CDS.1141 and bin22.fa_assembly.RAST.CDS.1544 and bin22.fa_assembly.RAST.CDS.407 and bin22.fa_assembly.RAST.CDS.770_mRNA and bin22.fa_assembly.RAST.CDS.592 and bin22.fa_assembly.RAST.CDS.592_mRNA and bin22.fa_assembly.RAST.CDS.2839_mRNA and bin22.fa_assembly.RAST.CDS.237_mRNA and bin22.fa_assembly.RAST.CDS.892 and bin22.fa_assembly.RAST.CDS.770 and bin22.fa_assembly.RAST.CDS.2054_mRNA and bin22.fa_assembly.RAST.CDS.1544_mRNA and bin22.fa_assembly.RAST.CDS.2839 and bin22.fa_assembly.RAST.CDS.2455 and bin22.fa_assembly.RAST.CDS.2710_mRNA and bin22.fa_assembly.RAST.CDS.297_mRNA and bin22.fa_assembly.RAST.CDS.2710 and bin22.fa_assembly.RAST.CDS.1065 | -
rxn05247_c0: FACOAL140(ISO) | ATP + CoA + fa1 → PPi + AMP + fa1coa | cytosol | 6.2.1.3 | bin22.fa_assembly.RAST.CDS.1204 and bin22.fa_assembly.RAST.CDS.179_mRNA and bin22.fa_assembly.RAST.CDS.1484 and bin22.fa_assembly.RAST.CDS.1484_mRNA and bin22.fa_assembly.RAST.CDS.1204_mRNA and bin22.fa_assembly.RAST.CDS.179 and bin22.fa_assembly.RAST.CDS.649 and bin22.fa_assembly.RAST.CDS.649_mRNA | -
rxn09978_c0: beta-glucosidase (methyl-alpha-D-glucoside) | H2O + alpha-Methyl-D-glucoside ⇌ D-Glucose + Methanol | cytosol | 3.2.1.21 | bin22.fa_assembly.RAST.CDS.560_mRNA and bin22.fa_assembly.RAST.CDS.1768 and bin22.fa_assembly.RAST.CDS.1768_mRNA and bin22.fa_assembly.RAST.CDS.560 | -
rxn09979_c0: beta-glucosidase | H2O + beta-Methylglucoside ⇌ D-Glucose + Methanol | cytosol | 3.2.1.21 | bin22.fa_assembly.RAST.CDS.560_mRNA and bin22.fa_assembly.RAST.CDS.1768 and bin22.fa_assembly.RAST.CDS.1768_mRNA and bin22.fa_assembly.RAST.CDS.560 | -
rxn05252_c0: FACOAL170(ISO) | ATP + CoA + fa11 → PPi + AMP + fa11coa | cytosol | 6.2.1.3 | bin22.fa_assembly.RAST.CDS.1204 and bin22.fa_assembly.RAST.CDS.179_mRNA and bin22.fa_assembly.RAST.CDS.1484 and bin22.fa_assembly.RAST.CDS.1484_mRNA and bin22.fa_assembly.RAST.CDS.1204_mRNA and bin22.fa_assembly.RAST.CDS.179 and bin22.fa_assembly.RAST.CDS.649 and bin22.fa_assembly.RAST.CDS.649_mRNA | -
rxn05249_c0: FACOAL150(ISO) | ATP + CoA + fa3 → PPi + AMP + fa3coa | cytosol | 6.2.1.3 | bin22.fa_assembly.RAST.CDS.1204 and bin22.fa_assembly.RAST.CDS.179_mRNA and bin22.fa_assembly.RAST.CDS.1484 and bin22.fa_assembly.RAST.CDS.1484_mRNA and bin22.fa_assembly.RAST.CDS.1204_mRNA and bin22.fa_assembly.RAST.CDS.179 and bin22.fa_assembly.RAST.CDS.649 and bin22.fa_assembly.RAST.CDS.649_mRNA | -
rxn10315_c0: isohexadecanoyl-lipoteichoic acid synthesis (n=24), linked, N-acetylglucosamine substituted | 24 UDP-N-acetylglucosamine + Isohexadecanoyllipoteichoic acid (n=24), linked, unsubstituted ⇌ 24 UDP + Isohexadecanoyllipoteichoic acid (n=24), linked, N-acetyl-D-glucosamine | cytosol | 2.7.8.- | bin22.fa_assembly.RAST.CDS.1200_mRNA and bin22.fa_assembly.RAST.CDS.1200 | -
rxn05295_c0: mRNA synthesis | 0.524959 ATP + 0.647183 GTP + 0.398729 CTP + 0.430787 UTP → mRNA + 2.00166 PPi | cytosol | - | bin22.fa_assembly.RAST.CDS.405_mRNA and bin22.fa_assembly.RAST.CDS.2837_mRNA and bin22.fa_assembly.RAST.CDS.1315_mRNA and bin22.fa_assembly.RAST.CDS.405 and bin22.fa_assembly.RAST.CDS.1729 and bin22.fa_assembly.RAST.CDS.1274_mRNA and bin22.fa_assembly.RAST.CDS.1064 and bin22.fa_assembly.RAST.CDS.2791_mRNA and bin22.fa_assembly.RAST.CDS.1064_mRNA and bin22.fa_assembly.RAST.CDS.2837 and bin22.fa_assembly.RAST.CDS.1729_mRNA and bin22.fa_assembly.RAST.CDS.1315 and bin22.fa_assembly.RAST.CDS.1274 and bin22.fa_assembly.RAST.CDS.2791 | -
rxn10013_c0: acyl-CoA dehydrogenase (dodecanoyl-CoA) | NADH + H+ + (2E)-Dodecenoyl-CoA → NAD + Lauroyl-CoA | cytosol | - | bin22.fa_assembly.RAST.CDS.2579 and bin22.fa_assembly.RAST.CDS.255_mRNA and bin22.fa_assembly.RAST.CDS.1808 and bin22.fa_assembly.RAST.CDS.711 and bin22.fa_assembly.RAST.CDS.1946_mRNA and bin22.fa_assembly.RAST.CDS.711_mRNA and bin22.fa_assembly.RAST.CDS.1946 and bin22.fa_assembly.RAST.CDS.2579_mRNA and bin22.fa_assembly.RAST.CDS.1808_mRNA and bin22.fa_assembly.RAST.CDS.255 | -
rxn10308_c0: myristoyl-lipoteichoic acid synthesis (n=24), linked, N-acetylglucosamine substituted | 24 UDP-N-acetylglucosamine + Myristoyllipoteichoic acid (n=24), linked, unsubstituted ⇌ 24 UDP + Myristoyllipoteichoic acid (n=24), linked, N-acetyl-D-glucosamine | cytosol | 2.7.8.- | bin22.fa_assembly.RAST.CDS.1200_mRNA and bin22.fa_assembly.RAST.CDS.1200 | -
rxn00950_c0: Cystathionine L-homocysteine-lyase (deaminating) | H2O + Cystathionine → NH3 + Pyruvate + Homocysteine | cytosol | 4.4.1.8 | bin22.fa_assembly.RAST.CDS.43 and bin22.fa_assembly.RAST.CDS.43_mRNA | -
rxn00460_c0: UTP:pyruvate 2-O-phosphotransferase | Pyruvate + UTP → UDP + Phosphoenolpyruvate + H+ | cytosol | 2.7.1.40 | bin22.fa_assembly.RAST.CDS.17 and bin22.fa_assembly.RAST.CDS.17_mRNA | -
rxn00411_c0: CTP:pyruvate 2-O-phosphotransferase | Pyruvate + CTP → Phosphoenolpyruvate + H+ + CDP | cytosol | 2.7.1.40 | bin22.fa_assembly.RAST.CDS.17 and bin22.fa_assembly.RAST.CDS.17_mRNA | -
rxn10255_c0: isotetradecanoyl-Diacylglycerol kinase | ATP + 1,2-Diisotetradecanoyl-sn-glycerol ⇌ ADP + 1,2-diisotetradecanoyl-sn-glycerol 3-phosphate | cytosol | 2.7.1.107 | bin22.fa_assembly.RAST.CDS.273_mRNA and bin22.fa_assembly.RAST.CDS.273 | -
rxn10222_c0: isotetradecanoyl-phosphatidate cytidylyltransferase | CTP + 1,2-diisotetradecanoyl-sn-glycerol 3-phosphate → PPi + H+ + CDP-1,2-diisotetradecanoylglycerol | cytosol | 2.7.7.41 | bin22.fa_assembly.RAST.CDS.455 and bin22.fa_assembly.RAST.CDS.455_mRNA | -
rxn10228_c0: isotetradecanoyl-CDPdiacylglycerol-serine O-phosphatidyltransferase | L-Serine + CDP-1,2-diisotetradecanoylglycerol → CMP + 2 H+ + Diisotetradecanoylphosphatidylserine | cytosol | 2.7.8.8 | bin22.fa_assembly.RAST.CDS.2347_mRNA and bin22.fa_assembly.RAST.CDS.2347 | -
rxn10234_c0: isotetradecanoyl-phosphatidylserine decarboxylase | 2 H+ + Diisotetradecanoylphosphatidylserine → CO2 + Diisotetradecanoylphosphatidylethanolamine | cytosol | 4.1.1.65 | bin22.fa_assembly.RAST.CDS.2348_mRNA and bin22.fa_assembly.RAST.CDS.2348 | -
rxn10261_c0: isotetradecanoyl-CDPdiacylglycerol:sn-glycerol-3-phosphate 3-phosphatidyltransferase | Glycerol-3-phosphate + CDP-1,2-diisotetradecanoylglycerol ⇌ CMP + Diisotetradecanoylphosphatidylglycerophosphate | cytosol | 2.7.8.5 | bin22.fa_assembly.RAST.CDS.67_mRNA and bin22.fa_assembly.RAST.CDS.2163_mRNA and bin22.fa_assembly.RAST.CDS.2163 and bin22.fa_assembly.RAST.CDS.67 | -
rxn10312_c0: isotetradecanoyl-lipoteichoic acid synthesis (n=24), linked, N-acetylglucosamine substituted | 24 UDP-N-acetylglucosamine + Isotetradecanoyllipoteichoic acid (n=24), linked, unsubstituted ⇌ 24 UDP + Isotetradecanoyllipoteichoic acid (n=24), linked, N-acetyl-D-glucosamine | cytosol | 2.7.8.- | bin22.fa_assembly.RAST.CDS.1200_mRNA and bin22.fa_assembly.RAST.CDS.1200 | -
rxn05759_c0: hydrogen:ferredoxin oxidoreductase | 2 H+ + 2 Reducedferredoxin ⇌ 2 Oxidizedferredoxin + H2 | cytosol | 1.12.7.2, 1.12.99.- | bin22.fa_assembly.RAST.CDS.1262_mRNA and bin22.fa_assembly.RAST.CDS.1136 and bin22.fa_assembly.RAST.CDS.1262 and bin22.fa_assembly.RAST.CDS.1136_mRNA and bin22.fa_assembly.RAST.CDS.956 and bin22.fa_assembly.RAST.CDS.776_mRNA and bin22.fa_assembly.RAST.CDS.776 and bin22.fa_assembly.RAST.CDS.956_mRNA | -
rxn41775_c0: [c0] | Formate + 2 H+ + Oxidized-Factor-F420 ⇌ CO2 + Reduced-Factor-F420 | cytosol | 1.17.98.3 | bin22.fa_assembly.RAST.CDS.1424_mRNA and bin22.fa_assembly.RAST.CDS.1424 | -
rxn14061_c0: trans,trans,cis-geranylgeranyl-diphosphate:isopentenyl-diphosphategeranylgeranylcistransferase | Isopentenyldiphosphate + trans,trans,cis-Geranylgeranyl diphosphate → PPi + H+ + ditrans,dicis-Pentaprenyl diphosphate | cytosol | 2.5.1.-, 2.5.1.31 | bin22.fa_assembly.RAST.CDS.454 and bin22.fa_assembly.RAST.CDS.454_mRNA | -
rxn14333_c0: ditrans,dicis-pentaprenyl-diphosphate:isopentenyl-diphosphatepentaprenylcistransferase | Isopentenyldiphosphate + ditrans,dicis-Pentaprenyl diphosphate → PPi + H+ + ditrans,tricis-Hexaprenyl diphosphate | cytosol | 2.5.1.-, 2.5.1.31 | bin22.fa_assembly.RAST.CDS.454 and bin22.fa_assembly.RAST.CDS.454_mRNA | -
rxn14334_c0: ditrans,tricis-hexaprenyl-diphosphate:isopentenyl-diphosphatehexaprenylcistransferase | Isopentenyldiphosphate + ditrans,tricis-Hexaprenyl diphosphate → PPi + H+ + ditrans,tetracis-Heptaprenyl diphosphate | cytosol | 2.5.1.-, 2.5.1.31 | bin22.fa_assembly.RAST.CDS.454 and bin22.fa_assembly.RAST.CDS.454_mRNA | -
rxn14040_c0: ditrans,tetracis-heptaprenyl-diphosphate:isopentenyl-diphosphateheptaprenylcistransferase | Isopentenyldiphosphate + ditrans,tetracis-Heptaprenyl diphosphate → PPi + H+ + ditrans,pentacis-Octaprenyl diphosphate | cytosol | 2.5.1.-, 2.5.1.31 | bin22.fa_assembly.RAST.CDS.454 and bin22.fa_assembly.RAST.CDS.454_mRNA | -
rxn14011_c0: ditrans,pentacis-octaprenyl-diphosphate:isopentenyl-diphosphateoctaprenylcistransferase | Isopentenyldiphosphate + ditrans,pentacis-Octaprenyl diphosphate → PPi + H+ + ditrans,hexacis-Nonaprenyl diphosphate | cytosol | 2.5.1.-, 2.5.1.31 | bin22.fa_assembly.RAST.CDS.454 and bin22.fa_assembly.RAST.CDS.454_mRNA | -
rxn13957_c0: ditrans,hexacis-nonaprenyl-diphosphate:isopentenyl-diphosphatenonaprenylcistransferase | Isopentenyldiphosphate + ditrans,hexacis-Nonaprenyl diphosphate → PPi + H+ + all trans Decaprenyl diphosphate | cytosol | 2.5.1.-, 2.5.1.31 | bin22.fa_assembly.RAST.CDS.454 and bin22.fa_assembly.RAST.CDS.454_mRNA | -
rxn05030_c0: di-trans,poly-cis-decaprenyl-diphosphate:isopentenyl-diphosphate undecaprenylcistransferase | Isopentenyldiphosphate + all trans Decaprenyl diphosphate → PPi + H+ + Bactoprenyl diphosphate | cytosol | 2.5.1.-, 2.5.1.31 | bin22.fa_assembly.RAST.CDS.454 and bin22.fa_assembly.RAST.CDS.454_mRNA | -
rxn04132_c0: rxn04132 | H2O + 5-Hydroxyisourate → CO2 + H+ + (R)-Allantoin | cytosol | - | - | -
rxn04133_c0: rxn04133 | H2O + 5-Hydroxyisourate → CO2 + H+ + Allantoin | cytosol | - | - | -
rxn23589_c0: RXN-13329 | NH3 + Glyoxalate → H2O + Iminoglycine | cytosol | - | - | -
rxn12008_c0: rxn12008 | Isopentenyldiphosphate + all-trans-Heptaprenyl diphosphate → Farnesylfarnesylgeraniol + PPi + H+ | cytosol | 2.5.1.- | - | -
rxn10336_c0: stearoyl-cardiolipin synthase | 2 Phosphatidylglycerol dioctadecanoyl → Glycerol + Stearoylcardiolipin (B. subtilis) | cytosol | - | - | -
rxn10197_c0: TECA4S | 30 UDP-N-acetyl-D-galactosamine + H2O + 30 UDP-glucose → 30 UDP + 30 H+ + 30 UMP + tcam | cytosol | - | - | -
rxn10213_c0: stearoyl-1-acylglycerol-3-phosphate O-acyltransferase | 1-octadecanoyl-sn-glycerol 3-phosphate + H+ + strcoa → CoA + 1,2-dioctadecanoyl-sn-glycerol 3-phosphate | cytosol | 2.3.1.51 | - | -
rxn10282_c0: stearoyl-UDP-glucosyltransferase (monoglucosyl) | UDP-glucose + 1,2-Diacyl-sn-glycerol dioctadecanoyl → Monoglucosyl-1,2 distearoylglycerol + UDP | cytosol | - | - | -
rxn10273_c0: stearoyl-UDP-glucosyltransferase (diglucosyl) | UDP-glucose + Monoglucosyl-1,2 distearoylglycerol → UDP + Diglucosyl-1,2 distearoylglycerol | cytosol | - | - | -
rxn10291_c0: stearoyl-lipoteichoic acid synthesis (n=24), linked, unsubstituted | 24 CDPglycerol + Diglucosyl-1,2 distearoylglycerol → 24 CMP + 24 H+ + Stearoyllipoteichoic acid (n=24), linked, unsubstituted | cytosol | 2.7.8.12 | - | -
rxn10309_c0: stearoyl-lipoteichoic acid synthesis (n=24), linked, N-acetylglucosamine substituted | 24 UDP-N-acetylglucosamine + Stearoyllipoteichoic acid (n=24), linked, unsubstituted ⇌ 24 UDP + Stearoyllipoteichoic acid (n=24), linked, N-acetyl-D-glucosamine | cytosol | 2.7.8.- | bin22.fa_assembly.RAST.CDS.1200_mRNA and bin22.fa_assembly.RAST.CDS.1200 | -
rxn10300_c0: stearoyl-lipoteichoic acid synthesis (n=24), linked, glucose substituted | 24 UDP-glucose + Stearoyllipoteichoic acid (n=24), linked, unsubstituted → 24 UDP + Stearoyllipoteichoic acid (n=24), linked, glucose substituted | cytosol | 2.4.1.52 | - | -
rxn10318_c0: stearoyl-lipoteichoic acid synthesis (n=24), unlinked, D-alanine substituted | 24 ATP + 24 D-Alanine + Stearoyllipoteichoic acid (n=24), linked, unsubstituted → 24 PPi + 24 AMP + 48 H+ + Stearoyllipoteichoic acid (n=24), linked, D-alanine substituted | cytosol | - | - | -
rxn04675_c0: menaquinone biosynthesis protein-related | 2-Oxoglutarate + H+ + Isochorismate → SHCHC + CO2 + Pyruvate | cytosol | 2.5.1.64, 4.1.1.71, 4.1.3.- | - | -
rxn10621_c0: sirohydrochlorin dehydrogenase (NAD) | NAD + Precorrin 2 → NADH + 2 H+ + sirohydrochlorin 2 | cytosol | - | - | -
rxn10192_c0: CDP-glycerol:poly(glycerophosphate) glycerophosphotransferase | 45 CDPglycerol + N-Acetyl-beta-D-mannosaminyl-1,4-N-acetyl-D- glucosaminyldiphosphoundecaprenol → 45 CMP + 45 H+ + Prenol-45n teichoic acid | cytosol | 2.7.8.12 | - | -
rxn10193_c0: Poly(glycerol-phosphate) alpha-glucosyltransferase | Prenol-45n teichoic acid + 45 UDP-glucose → 45 UDP + Prenol-45n teichoic acid-glucose substituted | cytosol | 2.4.1.52 | - | -
rxn10191_c0: D-alanine-poly(phosphoribitol) ligase | 45 ATP + 45 D-Alanine + Prenol-45n teichoic acid → Prenol-45n teichoic acid-alanine substituted + 45 PPi + 45 AMP + 90 H+ | cytosol | 6.1.1.13 | - | -